# Nucleotide metabolism - Chlamydia trachomatis E/Bour
KEGG pathway ctrb01232
Organism: Chlamydia trachomatis E/Bour (Prokaryotes > Bacteria > Chlamydiota > Chlamydia)
Derived from the reference map by orthology, which does not show that the pathway is active here.
Class: Pathway map

Deoxyribonucleotide biosynthesis, ADP/GDP/CDP/UDP => dATP/dGTP/dCTP/dUTP (module M00053, complete in this genome)
Step 1: ADP => dADP. dADP + Thioredoxin disulfide + H2O <=> Thioredoxin + ADP (R02017, EC 1.17.4.1). Catalysed by ribonucleoside-diphosphate reductase alpha chain: BOUR_00888; ribonucleoside-diphosphate reductase beta chain: BOUR_00889.
Step 2: dADP <=> dATP. ATP + dADP <=> ADP + dATP (R01137, EC 2.7.4.6). Catalysed by nucleoside-diphosphate kinase: BOUR_00535.
Step 3: New starting compound: GDP => dGDP. dGDP + Thioredoxin disulfide + H2O <=> GDP + Thioredoxin (R02019, EC 1.17.4.1). Catalysed by ribonucleoside-diphosphate reductase alpha chain: BOUR_00888; ribonucleoside-diphosphate reductase beta chain: BOUR_00889.
Step 4: dGDP <=> dGTP. ATP + dGDP <=> ADP + dGTP (R01857, EC 2.7.4.6). Catalysed by nucleoside-diphosphate kinase: BOUR_00535.
Step 5: New starting compound: CDP => dCDP. dCDP + Thioredoxin disulfide + H2O <=> Thioredoxin + CDP (R02024, EC 1.17.4.1). Catalysed by ribonucleoside-diphosphate reductase alpha chain: BOUR_00888; ribonucleoside-diphosphate reductase beta chain: BOUR_00889.
Step 6: dCDP <=> dCTP. ATP + dCDP <=> ADP + dCTP (R02326, EC 2.7.4.6). Catalysed by nucleoside-diphosphate kinase: BOUR_00535.
Step 7: New starting compound: UDP <=> dUDP. dUDP + Thioredoxin disulfide + H2O <=> Thioredoxin + UDP (R02018, EC 1.17.4.1). Catalysed by ribonucleoside-diphosphate reductase alpha chain: BOUR_00888; ribonucleoside-diphosphate reductase beta chain: BOUR_00889.
Step 8: dUDP <=> dUTP. ATP + dUDP <=> ADP + dUTP (R02331, EC 2.7.4.6). Catalysed by nucleoside-diphosphate kinase: BOUR_00535.

Pyrimidine ribonucleotide biosynthesis, UMP => UDP/UTP,CDP/CTP (module M00052, complete in this genome)
Step 1: UMP <=> UDP. ATP + UMP <=> ADP + UDP (R00158, EC 2.7.4.22). Catalysed by uridylate kinase: BOUR_00725.
Step 2: UDP <=> UTP. ATP + UDP <=> ADP + UTP (R00156, EC 2.7.4.6). Catalysed by nucleoside-diphosphate kinase: BOUR_00535.
Step 3: UTP => CTP. ATP + UTP + Ammonia <=> ADP + Orthophosphate + CTP (R00571, EC 6.3.4.2). Catalysed by CTP synthase: BOUR_00191. Alternatively: ATP + UTP + L-Glutamine + H2O <=> ADP + Orthophosphate + CTP + L-Glutamate (R00573, EC 6.3.4.2). Catalysed by CTP synthase: BOUR_00191.
Step 4: CTP <=> CDP. ATP + CDP <=> ADP + CTP (R00570, EC 2.7.4.6). Catalysed by nucleoside-diphosphate kinase: BOUR_00535.

Pyrimidine deoxyribonucleotide biosynthesis, UDP => dTTP (module M00938, partly present)
Step 1: UDP <=> dUDP. Reaction R02018 (BOUR_00888, BOUR_00889), as in step 7 of module M00053.
Step 2: dUDP <=> dUTP. Reaction R02331 (BOUR_00535), as in step 8 of module M00053.
Step 3: dUTP => dUMP. dUTP + H2O <=> dUMP + Diphosphate (R02100, EC 3.6.1.23). Catalysed by dUTP diphosphatase: BOUR_00304.
Step 4: dUMP => dTMP. Reaction R02101 or R06613. No gene is listed for this step.
Step 5: dTMP => dTDP. ATP + dTMP <=> ADP + dTDP (R02094, EC 2.7.4.9). Catalysed by dTMP kinase: BOUR_00196.
Step 6: dTDP <=> dTTP. ATP + dTDP <=> ADP + dTTP (R02093, EC 2.7.4.6). Catalysed by nucleoside-diphosphate kinase: BOUR_00535.

Adenine ribonucleotide degradation, AMP => Urate (module M00958, partly present)
Step 1: AMP => IMP. Reaction R00181. No gene is listed for this step.
Step 2: IMP => Inosine. IMP + H2O <=> Inosine + Orthophosphate (R01126, EC 3.1.3.5). Catalysed by 5'/3'-nucleotidase: BOUR_00228.
Step 3: From the substrate of step 1: AMP => Adenosine. AMP + H2O <=> Adenosine + Orthophosphate (R00183, EC 3.1.3.5). Catalysed by 5'/3'-nucleotidase: BOUR_00228.
Step 4: Adenosine => Inosine. Adenosine + H2O <=> Inosine + Ammonia (R01560, EC 3.5.4.4). Catalysed by purine-nucleoside/S-methyl-5'-thioadenosine phosphorylase / adenosine deaminase: BOUR_00059.
Step 5: Inosine <=> Hypoxanthine. Inosine + Orthophosphate <=> Hypoxanthine + alpha-D-Ribose 1-phosphate (R01863, EC 2.4.2.1). Catalysed by purine-nucleoside/S-methyl-5'-thioadenosine phosphorylase / adenosine deaminase: BOUR_00059.
Step 6: Hypoxanthine => Xanthine. Reaction R01768 or R01769. No gene is listed for this step.
Step 7: Xanthine => Urate. Reaction R02103 or R02107. No gene is listed for this step.

Adenine ribonucleotide biosynthesis, IMP => ADP,ATP (module M00049, partly present)
Step 1: IMP => N6-(1,2-Dicarboxyethyl)-AMP. Reaction R01135. No gene is listed for this step.
Step 2: N6-(1,2-Dicarboxyethyl)-AMP => AMP. Reaction R01083. No gene is listed for this step.
Step 3: AMP <=> ADP. ATP + AMP <=> 2 ADP (R00127, EC 2.7.4.3). Catalysed by adenylate kinase: BOUR_00132.
Step 4: ADP <=> ATP. ATP + NDP <=> ADP + Nucleoside triphosphate (R00331, EC 2.7.4.6). Catalysed by nucleoside-diphosphate kinase: BOUR_00535.

Guanine ribonucleotide biosynthesis, IMP => GDP,GTP (module M00050, partly present)
Step 1: IMP => Xanthosine 5'-phosphate. Reaction R01130. No gene is listed for this step.
Step 2: Xanthosine 5'-phosphate => GMP. Reaction R01230 or R01231. No gene is listed for this step.
Step 3: GMP <=> GDP. ATP + GMP <=> ADP + GDP (R00332, EC 2.7.4.8). Catalysed by guanylate kinase: BOUR_00032.
Step 4: GDP <=> GTP. ATP + GDP <=> ADP + GTP (R00330, EC 2.7.4.6). Catalysed by nucleoside-diphosphate kinase: BOUR_00535.

Guanine ribonucleotide degradation, GMP => Urate (module M00959, partly present)
Step 1: GMP => Guanosine. GMP + H2O <=> Guanosine + Orthophosphate (R01227, EC 3.1.3.5). Catalysed by 5'/3'-nucleotidase: BOUR_00228.
Step 2: Guanosine <=> Guanine. Guanosine + Orthophosphate <=> Guanine + alpha-D-Ribose 1-phosphate (R02147, EC 2.4.2.1). Catalysed by purine-nucleoside/S-methyl-5'-thioadenosine phosphorylase / adenosine deaminase: BOUR_00059.
Step 3: Guanine => Xanthine. Reaction R01676. No gene is listed for this step.
Step 4: Xanthine => Urate. Reaction R02103 or R02107. No gene is listed for this step.

Further reactions
  AMP => Adenine. AMP + H2O <=> Adenine + D-Ribose 5-phosphate (R00182, EC 3.2.2.4). Catalysed by AMP nucleosidase: BOUR_00807.
  dGMP => Deoxyguanosine. dGMP + H2O <=> Deoxyguanosine + Orthophosphate (R01968, EC 3.1.3.5). Catalysed by 5'/3'-nucleotidase: BOUR_00228.
  dGMP <=> dGDP. ATP + dGMP <=> ADP + dGDP (R02090, EC 2.7.4.8). Catalysed by guanylate kinase: BOUR_00032.
  UMP => Uridine. UMP + H2O <=> Uridine + Orthophosphate (R00963, EC 3.1.3.5). Catalysed by 5'/3'-nucleotidase: BOUR_00228.
  CMP => Cytidine. CMP + H2O <=> Cytidine + Orthophosphate (R00511, EC 3.1.3.5). Catalysed by 5'/3'-nucleotidase: BOUR_00228.
  CMP <=> CDP. ATP + CMP <=> ADP + CDP (R00512, EC 2.7.4.25). Catalysed by CMP/dCMP kinase: BOUR_00482.
  dUMP => dUDP. ATP + dUMP <=> ADP + dUDP (R02098, EC 2.7.4.9). Catalysed by dTMP kinase: BOUR_00196.
  dUMP => Deoxyuridine. dUMP + H2O <=> Deoxyuridine + Orthophosphate (R02102, EC 3.1.3.5). Catalysed by 5'/3'-nucleotidase: BOUR_00228.
  dCMP => Deoxycytidine. dCMP + H2O <=> Deoxycytidine + Orthophosphate (R01664, EC 3.1.3.5). Catalysed by 5'/3'-nucleotidase: BOUR_00228.
  dCMP <=> dCDP. ATP + dCMP <=> ADP + dCDP (R01665, EC 2.7.4.25). Catalysed by CMP/dCMP kinase: BOUR_00482.
  dCTP => dUTP. dCTP + H2O <=> dUTP + Ammonia (R02325, EC 3.5.4.13). Catalysed by dCTP deaminase: BOUR_00042.
  dTMP => Thymidine. dTMP + H2O <=> Thymidine + Orthophosphate (R01569, EC 3.1.3.5). Catalysed by 5'/3'-nucleotidase: BOUR_00228.
  dTTP => dTMP. dTTP + H2O <=> dTMP + Diphosphate (R11323, EC 3.6.1.-). Catalysed by nucleoside triphosphate pyrophosphatase: BOUR_00370.
  Adenosine <=> Adenine. Adenosine + Orthophosphate <=> Adenine + alpha-D-Ribose 1-phosphate (R01561, EC 2.4.2.1). Catalysed by purine-nucleoside/S-methyl-5'-thioadenosine phosphorylase / adenosine deaminase: BOUR_00059.
  Xanthosine 5'-phosphate => Xanthosine. Xanthosine 5'-phosphate + H2O <=> Xanthosine + Orthophosphate (R02719, EC 3.1.3.5). Catalysed by 5'/3'-nucleotidase: BOUR_00228.
  UTP => UMP. UTP + H2O <=> UMP + Diphosphate (R00662, EC 3.6.1.-). Catalysed by nucleoside triphosphate pyrophosphatase: BOUR_00370.
  CTP => CMP. CTP + H2O <=> CMP + Diphosphate (R00515, EC 3.6.1.-). Catalysed by nucleoside triphosphate pyrophosphatase: BOUR_00370.
  XTP => Xanthosine 5'-phosphate. XTP + H2O <=> Xanthosine 5'-phosphate + Diphosphate (R02720, EC 3.6.1.66). Catalysed by XTP/dITP diphosphohydrolase: BOUR_00645.
  dIDP <=> dITP. ATP + dIDP <=> ADP + dITP (R03530, EC 2.7.4.6). Catalysed by nucleoside-diphosphate kinase: BOUR_00535.
  dITP => 2'-Deoxyinosine 5'-phosphate. dITP + H2O <=> 2'-Deoxyinosine 5'-phosphate + Diphosphate (R03531, EC 3.6.1.66). Catalysed by XTP/dITP diphosphohydrolase: BOUR_00645.
  2'-Deoxyinosine 5'-phosphate => Deoxyinosine. 2'-Deoxyinosine 5'-phosphate + H2O <=> Deoxyinosine + Orthophosphate (R12958, EC 3.1.3.5). Catalysed by 5'/3'-nucleotidase: BOUR_00228.
  IDP <=> ITP. ATP + IDP <=> ADP + ITP (R00722, EC 2.7.4.6). Catalysed by nucleoside-diphosphate kinase: BOUR_00535.
  dAMP <=> dADP. ATP + dAMP <=> ADP + dADP (R01547, EC 2.7.4.3). Catalysed by adenylate kinase: BOUR_00132.
  dAMP => Deoxyadenosine. dAMP + H2O <=> Deoxyadenosine + Orthophosphate (R02088, EC 3.1.3.5). Catalysed by 5'/3'-nucleotidase: BOUR_00228.

Modules complete in this genome
  Pyrimidine ribonucleotide biosynthesis, UMP => UDP/UTP,CDP/CTP (M00052)
  Deoxyribonucleotide biosynthesis, ADP/GDP/CDP/UDP => dATP/dGTP/dCTP/dUTP (M00053)
